Cardiolipin Biosynthesis CL(14:0/14:0/18:0/18:0) (SMP0198903)

Organism: Homo sapiens
Category: Metabolic

Summary:
Cardiolipin (CL) is an important component of the inner mitochondrial membrane where it constitutes about 20% of the total lipid composition. It is essential for the optimal function of numerous enzymes that are involved in mitochondrial energy metabolism (Wikipedia). Cardiolipin biosynthesis occurs mainly in the mitochondria, but there also exists an alternative synthesis route for CDP-diacylglycerol that takes place in the endoplasmic reticulum. This second route may supplement this pathway. All membrane-localized enzymes are coloured dark green in the image. First, dihydroxyacetone phosphate (or glycerone phosphate) from glycolysis is used by the cytosolic enzyme glycerol-3-phosphate dehydrogenase [NAD(+)] to synthesize sn-glycerol 3-phosphate. Second, the mitochondrial outer membrane enzyme glycerol-3-phosphate acyltransferase esterifies an acyl-group to the sn-1 position of sn-glycerol 3-phosphate to form 1-acyl-sn-glycerol 3-phosphate (lysophosphatidic acid or LPA). Third, the enzyme 1-acyl-sn-glycerol-3-phosphate acyltransferase converts LPA into phosphatidic acid (PA or 1,2-diacyl-sn-glycerol 3-phosphate) by esterifying an acyl-group to the sn-2 position of the glycerol backbone. PA is then transferred to the inner mitochondrial membrane to continue cardiolipin synthesis. Fourth, magnesium-dependent phosphatidate cytidylyltransferase catalyzes the conversion of PA into CDP-diacylglycerol. Fifth, CDP-diacylglycerol--glycerol-3-phosphate 3-phosphatidyltransferase synthesizes phosphatidylglycerophosphate (PGP). Sixth, phosphatidylglycerophosphatase and protein-tyrosine phosphatase dephosphorylates PGP to form phosphatidylglycerol (PG). Last, cardiolipin synthase catalyzes the synthesis of cardiolipin by transferring a phosphatidyl group from a second CDP-diacylglycerol to PG. It requires a divalent metal cation cofactor.

Reactions among these elements:
1. Dihydroxyacetone phosphate + NADH => Glycerol 3-phosphate + NAD; catalysed by Glycerol-3-phosphate dehydrogenase [NAD(+)], cytoplasmic (GPD1)
2. CDP-DG(14:0/14:0) + Glycerol 3-phosphate => PGP(14:0/14:0) + Cytidine monophosphate; catalysed by CDP-diacylglycerol--glycerol-3-phosphate 3-phosphatidyltransferase, mitochondrial
3. Tetradecanoyl-CoA  + Glycerol 3-phosphate => Coenzyme A + LysoPA(14:0/0:0); catalysed by Glycerol-3-phosphate acyltransferase (GPAM), glycerol-3-phosphate acyltransferase
4. LysoPA(14:0/0:0) + Tetradecanoyl-CoA  => Coenzyme A + PA(14:0/14:0); catalysed by 1-Acyl-sn-glycerol-3-phosphate acyltransferase epsilon

Proteins:
Glycerol-3-phosphate dehydrogenase [NAD(+)], cytoplasmic (GPD1, P21695); 1-Acyl-sn-glycerol-3-phosphate acyltransferase epsilon (AGPAT5, Q9NUQ2); Phosphatidate cytidylyltransferase 2 (CDS2, O95674); CDP-diacylglycerol--glycerol-3-phosphate 3-phosphatidyltransferase, mitochondrial (PGS1, Q32NB8); Phosphatidylglycerophosphatase and protein-tyrosine phosphatase 1 (PTPMT1, Q8WUK0); Cardiolipin synthase (CRLS1, Q9UJA2); Glycerol-3-phosphate acyltransferase

Genes in the diagram:
GPAM

Metabolites:
CDP-DG(14:0/14:0); CDP-DG(18:0/18:0); CL(14:0/14:0/18:0/18:0); Coenzyme A; Cytidine monophosphate; Cytidine triphosphate; Dihydroxyacetone phosphate; Glycerol 3-phosphate; Hydrogen Ion; LysoPA(14:0/0:0); NAD; NADH; PA(14:0/14:0); PG(16:0/16:0); PGP(14:0/14:0); Phosphate; Pyrophosphate; Tetradecanoyl-CoA ; Water

References:
PMID 16678169, PMID 21173190, PMID 22409430, PMID 16460752, PMID 24549054, PMID 7772607, PMID 14702039, PMID 17974005